AraGEM (desmondlun/MOST): Aminophosphonate metabolism
Organism: Arabidopsis thaliana
4 reactions and 12 genes.

1. 2,3-biphosphoglycerate-independent phosphoglycerate mutase family protein / phosphoglyceromutase family protein, EC 4.1.1.82
   3-Phosphonopyruvate -> Phosphonoacetaldehyde + CO2_c  (cytosol)

2. protein arginine N-methyltransferase family protein, EC 2.1.1.-
   Methylcobalamin + Phosphonoacetaldehyde -> 2-Hydroxypropylphosphonate + Vitamin B12  (cytosol)
   Genes: AT1G50000 or PRMT1A or DIM1A or AT3G13180 or PRMT6 or AT3G27180 or PRMT7 or PRMT11 or AT5G57300 or DIM1B

3. ethanolamine-phosphate cytidylyltransferase, putative / phosphorylethanolamine transferase, putative / CTP:phosphoethanolamine cytidylyltransferase, putative, EC 2.7.7.14
   CTP_c + (2-Aminoethyl)phosphonate -> Pyrophosphate_c + CMP-2-aminoethylphosphonate  (cytosol)
   Genes: PECT1

4. aminoalcoholphosphotransferase (AAPT1), EC 2.7.8.1
   CMP-2-aminoethylphosphonate + Diacylglycerol -> CMP + Diacylglyceryl-2-aminoethylphosphonate  (cytosol)
   Genes: AAPT1

Genes: PECT1, AAPT1, AT1G50000, PRMT1A, DIM1A, AT3G13180, PRMT6, AT3G27180, PRMT7, PRMT11, AT5G57300, DIM1B